Chloroalkane and chloroalkene degradation - Xanthomonas campestris pv. campestris 8004
KEGG pathway xcb00625
Organism: Xanthomonas campestris pv. campestris 8004 (Prokaryotes > Bacteria > other Gammaproteobacteria > Xanthomonas)
Genes are placed on KEGG's reference pathway by orthology. The organism may not use every step.
Class: Metabolism > Xenobiotics biodegradation and metabolism

[Reactions]
* Chloroacetaldehyde => Chloroacetic acid. Chloroacetaldehyde + NAD+ + H2O <=> Chloroacetic acid + NADH + H+ (R05286, EC 1.2.1.3). Catalysed by aldehyde dehydrogenase (NAD+): XC_3421.
* trans-3-Chloro-2-propene-1-ol => trans-3-Chloroallyl aldehyde. trans-3-Chloro-2-propene-1-ol + NAD+ <=> trans-3-Chloroallyl aldehyde + NADH + H+ (R05233, EC 1.1.1.1). Catalysed by S-(hydroxymethyl)glutathione dehydrogenase / alcohol dehydrogenase: XC_0775, XC_0686.
* trans-3-Chloroallyl aldehyde => trans-3-Chloroacrylic acid. trans-3-Chloroallyl aldehyde + H2O <=> trans-3-Chloroacrylic acid + 2 H+ (R05237, EC 1.2.1.3). Catalysed by aldehyde dehydrogenase (NAD+): XC_3421.
* cis-3-Chloro-2-propene-1-ol => cis-3-Chloroallyl aldehyde. cis-3-Chloro-2-propene-1-ol + NAD+ <=> cis-3-Chloroallyl aldehyde + NADH + H+ (R05234, EC 1.1.1.1). Catalysed by S-(hydroxymethyl)glutathione dehydrogenase / alcohol dehydrogenase: XC_0775, XC_0686.
* cis-3-Chloroallyl aldehyde => cis-3-Chloroacrylic acid. cis-3-Chloroallyl aldehyde + H2O <=> cis-3-Chloroacrylic acid + 2 H+ (R05238, EC 1.2.1.3). Catalysed by aldehyde dehydrogenase (NAD+): XC_3421.
